Pyrimidine synthesis in Salmonella enterica subsp enterica serovar Agona str 26 F 98
Subsystem of AGORA2 Salmonella enterica subsp enterica serovar Agona str 26 F 98, a genome-scale metabolic model of Salmonella enterica subsp enterica serovar Agona str 26 F 98, version 2.01. It holds 23 reactions and 21 genes.

1. Carbamoyl-Phosphate Synthase (Glutamine-Hydrolysing) (CBPS), EC 6.3.5.5
   2 ATP + L-glutamine + H2O + Bicarbonate -> 2 ADP + Carbamoyl phosphate + L-glutamate + 2 H+ + phosphate  (cytosol)
   Genes: 1265681.3.2880_4.peg or 1265681.3.2881_1.peg

2. aspartate carbamoyltransferase (ASPCT), EC 2.1.3.2
   L-aspartate + Carbamoyl phosphate -> N-Carbamoyl-L-aspartate + H+ + phosphate  (cytosol)
   Genes: 1265681.3.1759_5.peg

3. Dihydroorotase (DHORTS), EC 3.5.2.3
   (S)-dihydroorotate + H2O <-> N-Carbamoyl-L-aspartate + H+  (cytosol)
   Genes: 1265681.3.774_6.peg

4. CTP Synthase (Glutamine) (CTPS2), EC 6.3.4.2
   ATP + L-glutamine + H2O + UTP -> ADP + CTP + L-glutamate + 2 H+ + phosphate  (cytosol)
   Genes: 1265681.3.2750_19.peg

5. dihydoorotic acid dehydrogenase (quinone8) (DHORD2), EC 1.3.5.2
   (S)-dihydroorotate + Ubiquinone-8 -> Orotate + Ubiquinol-8  (cytosol)
   Genes: 1265681.3.2061_12.peg

6. Orotidine-5-phosphate pyrophosphate phosphoribosyltransferase (OROTPT), EC 2.4.2.10
   Orotate + 5-Phospho-alpha-D-ribose 1-diphosphate -> Orotidine 5-phosphate + Diphosphate  (cytosol)
   Genes: 1265681.3.2984_13.peg

7. Orotidine-5-Phosphate Decarboxylase (OMPDC), EC 4.1.1.23
   H+ + Orotidine 5-phosphate -> CO2 + UMP  (cytosol)
   Genes: 1265681.3.1133_14.peg

8. dihydroorotic acid (menaquinone-8) (DHORD5), EC 1.3.5.2
   (S)-dihydroorotate + Menaquinone 8 -> Menaquinol 8 + Orotate  (cytosol)
   Genes: 1265681.3.2061_12.peg

9. Uridine Kinase (ATP:Uridine) (URIK1), EC 2.7.1.213, 2.7.1.48
   ATP + Uridine -> ADP + H+ + UMP  (cytosol)
   Genes: SA26_RS17205 or WP_000132082.1 or (WP_000806795.1 or SA26_RS19600)

10. cytidine kinase (dCTP:Cytidine) (URIK10), EC 2.7.1.48
   Cytidine + dCTP -> CMP + dCDP + H+  (cytosol)
   Genes: SA26_RS17205 or (WP_000806795.1 or SA26_RS19600)

11. cytidine kinase (dUTP:Cytidine) (URIK11), EC 2.7.1.48
   Cytidine + dUTP -> CMP + dUDP + H+  (cytosol)
   Genes: SA26_RS17205 or (WP_000806795.1 or SA26_RS19600)

12. cytidine kinase (dATP:Cytidine) (URIK12), EC 2.7.1.48
   Cytidine + dATP -> CMP + dADP + H+  (cytosol)
   Genes: SA26_RS17205 or (SA26_RS19600 or WP_000806795.1)

13. cytidine kinase (dGTP:Cytidine) (URIK13), EC 2.7.1.48
   Cytidine + dGTP -> CMP + dGDP + H+  (cytosol)
   Genes: SA26_RS17205 or (WP_000806795.1 or SA26_RS19600)

14. cytidine kinase (dTTP:Cytidine) (URIK14), EC 2.7.1.48
   Cytidine + dTTP -> CMP + dTDP + H+  (cytosol)
   Genes: SA26_RS17205 or (SA26_RS19600 or WP_000806795.1)

15. uridine kinase (GTP:Uridine) (URIK2), EC 2.7.1.48
   GTP + Uridine -> GDP + H+ + UMP  (cytosol)
   Genes: SA26_RS17205 or WP_000132082.1 or (WP_000806795.1 or SA26_RS19600)

16. uridine kinase (ITP:Uridine) (URIK3), EC 2.7.1.48
   ITP(3-) + Uridine -> H+ + IDP(3-) + UMP  (cytosol)
   Genes: SA26_RS17205 or WP_000132082.1 or (SA26_RS19600 or WP_000806795.1)

17. uridine kinase (UTP:Uridine) (URIK4), EC 2.7.1.48
   Uridine + UTP -> H+ + UDP + UMP  (cytosol)
   Genes: SA26_RS17205 or (SA26_RS19600 or WP_000806795.1)

18. uridine kinase (dCTP:Uridine) (URIK5), EC 2.7.1.48
   dCTP + Uridine -> dCDP + H+ + UMP  (cytosol)
   Genes: SA26_RS17205 or (SA26_RS19600 or WP_000806795.1)

19. uridine kinase (dUTP:Uridine) (URIK6), EC 2.7.1.48
   dUTP + Uridine -> dUDP + H+ + UMP  (cytosol)
   Genes: SA26_RS17205 or (WP_000806795.1 or SA26_RS19600)

20. uridine kinase (dATP:Uridine) (URIK7), EC 2.7.1.48
   dATP + Uridine -> dADP + H+ + UMP  (cytosol)
   Genes: SA26_RS17205 or (SA26_RS19600 or WP_000806795.1)

21. uridine kinase (dGTP:Uridine) (URIK8), EC 2.7.1.48
   dGTP + Uridine -> dGDP + H+ + UMP  (cytosol)
   Genes: SA26_RS17205 or (SA26_RS19600 or WP_000806795.1)

22. uridine kinase (dTTP:Uridine) (URIK9), EC 2.7.1.48
   dTTP + Uridine -> dTDP + H+ + UMP  (cytosol)
   Genes: SA26_RS17205 or (SA26_RS19600 or WP_000806795.1)

23. yUMP synthetase (YUMPS), EC 4.2.1.70
   alpha-D-Ribose 5-phosphate + uracil <-> H2O + Pseudouridine 5-phosphate  (cytosol)
   Genes: (SA26_RS07530 and SA26_RS24095) or (SA26_RS25495 and SA26_RS10285 and (SA26_RS14800 or WP_000079130.1) and SA26_RS20470 and SA26_RS18805 and SA26_RS10530)

Genes: 1265681.3.1759_5.peg, 1265681.3.2880_4.peg, 1265681.3.2881_1.peg, 1265681.3.2750_19.peg, 1265681.3.2061_12.peg, 1265681.3.774_6.peg, 1265681.3.1133_14.peg, 1265681.3.2984_13.peg, SA26_RS17205, WP_000132082.1, WP_000806795.1, SA26_RS19600, SA26_RS07530, SA26_RS24095, SA26_RS25495, SA26_RS10285, SA26_RS14800, WP_000079130.1, SA26_RS20470, SA26_RS18805, SA26_RS10530